One subsystem of Path2Models BMID000000140878, a genome-scale metabolic model of Eggerthella lenta (strain ATCC 25559 / DSM 2243 / JCM 9979 / NCTC 11813 / VPI 0255): 8 reactions and 10 genes.
The model assigns no subsystems; reactions are grouped by the KEGG pathway of their KEGG reaction, so a group may be only a fragment of its pathway. Arrows are two-way because the pipeline did not curate directions.

1. (S)-3-Hydroxybutanoyl-CoA hydro-lyase, EC 4.2.1.-, 4.2.1.116, 4.2.1.17, 4.2.1.55
   H2O + crotonoyl-CoA(4-) <=> (S)-3-hydroxybutanoyl-CoA(4-)  (intracellular)
   Genes: MetaCyc_GHWY_1854_MONOMER or MetaCyc_GHWY_1881_MONOMER or MetaCyc_GHWY_2936_MONOMER or MetaCyc_GHWY_3161_MONOMER

2. 2-Carboxy-2,5-dihydro-5-oxofuran-2-acetate lyase (decyclizing), EC 5.5.1.2
   H(+) + 3-carboxy-cis,cis-muconate(3-) <=> 2-(carboxylatomethyl)-5-oxo-2,5-dihydro-2-furoate(2-)  (intracellular)
   Genes: MetaCyc_GHWY_265_MONOMER

3. 4-Carboxymuconolactone carboxy-lyase, EC 4.1.1.44
   H(+) + 2-(carboxylatomethyl)-5-oxo-2,5-dihydro-2-furoate(2-) <=> CO(2) + 5-oxo-4,5-dihydro-2-furylacetate  (intracellular)
   Genes: MetaCyc_GHWY_179_MONOMER or MetaCyc_GHWY_587_MONOMER

4. 4-carboxymethylbut-3-en-4-olide enol-lactonohydrolase, EC 3.1.1.24
   H2O + 5-oxo-4,5-dihydro-2-furylacetate <=> H(+) + 3-oxoadipate  (intracellular)
   Genes: MetaCyc_GHWY_663_MONOMER

5. 4-Oxalocrotonate carboxy-lyase, EC 4.1.1.77
   H(+) + (3E)-2-oxohex-3-enedioate <=> CO(2) + 2-Hydroxy-2,4-pentadienoate  (intracellular)

6. Protocatechuate:oxygen 3,4-oxidoreductase (decyclizing), EC 1.13.11.3
   2 H(+) + 3-carboxy-cis,cis-muconate(3-) <=> 3,4-dihydroxybenzoate + dioxygen  (intracellular)

7. 2-Hydroxymuconate semialdehyde:NAD+ 6-oxidoreductase, EC 1.2.1.-, 1.2.1.32, 1.2.1.85
   2-Hydroxymuconate semialdehyde + H2O + NAD(+) <=> H(+) + NADH(2-) + (3E)-2-oxohex-3-enedioate  (intracellular)
   Genes: MetaCyc_GHWY_1867_MONOMER

8. acetaldehyde:NAD+ oxidoreductase (CoA-acetylating), EC 1.2.1.10
   H(+) + NADH(2-) + acetyl-CoA(4-) <=> CoA + acetaldehyde + NAD(+)  (intracellular)
   Genes: MetaCyc_GHWY_1867_MONOMER or MetaCyc_GHWY_2528_MONOMER

Subsystem: Benzoate degradation